One subsystem of AGORA2 Streptococcus mutans A9, a genome-scale metabolic model of Streptococcus mutans A9, version 2.01: 4 reactions and 4 genes.

reaction | equation | compartment | EC | gene rule | PMID
6, 7-Dihydropteridine Reductase | 6,7-dihydrobiopterin + H+ + NADH -> NAD+ + 5,6,7,8-tetrahydrobiopterin | cytosol | 1.5.1.34 | SMU54_RS07975 or SMU54_RS00530 or SMU54_RS07805 | -
GTP Cyclohydrolase I | GTP + H2O -> 7,8-dihydroneopterin 3-triphosphate(4-) + Formate + H+ | cytosol | 3.5.4.16 | - | -
6-Pyruvoyltetrahydropterin Synthase | 7,8-dihydroneopterin 3-triphosphate(4-) -> 6-pyruvoyl-5,6,7,8-tetrahydropterin + triphosphate(5-) | cytosol | 4.2.3.12 | WP_002266457.1 | -
NADPH:6, 7-Dihydropteridine Oxidoreductase Ec:1.5.1.34 | 6,7-dihydrobiopterin + H+ + NADPH -> NADP+ + 5,6,7,8-tetrahydrobiopterin | cytosol | - | SMU54_RS07805 or SMU54_RS00530 or SMU54_RS07975 | -

Genes: SMU54_RS07975, SMU54_RS00530, SMU54_RS07805, WP_002266457.1

Subsystem: Tetrahydrobiopterin metabolism